Nicotinate and nicotinamide metabolism in Clostridium thermocellum (strain ATCC 27405 / DSM 1237)
Subsystem of Path2Models BMID000000141509, a genome-scale metabolic model of Clostridium thermocellum (strain ATCC 27405 / DSM 1237). It holds 22 reactions and 19 genes.
The model assigns no subsystems; reactions are grouped by the KEGG pathway of their KEGG reaction, so a group may be only a fragment of its pathway. Arrows are two-way because the pipeline did not curate directions.

1. L-aspartate:oxygen oxidoreductase, EC 1.4.3.16
   H(+) + hydrogen peroxide + Iminoaspartate ⇌ dioxygen + L-aspartate(1-)  (intracellular)
   Genes: nadB [Cthe_2355] or MetaCyc_GIW8_2426_MONOMER

2. L-aspartate:NADP+ oxidoreductase (deaminating), EC 1.4.1.21
   H(+) + H(+) + Iminoaspartate + NADPH ⇌ L-aspartate(1-) + NADP(+)  (intracellular)
   Genes: nadB [Cthe_2355]

3. L-aspartate:NAD+ oxidoreductase (deaminating), EC 1.4.1.21
   H(+) + H(+) + NADH(2-) + Iminoaspartate ⇌ L-aspartate(1-) + NAD(+)  (intracellular)
   Genes: nadB [Cthe_2355]

4. Deamido-NAD+:L-glutamine amido-ligase (AMP-forming), EC 6.3.1.5, 6.3.5.1
   H2O + ATP + deamido-NAD(2-) + L-glutamine zwitterion ⇌ H(+) + diphosphate(3-) + AMP + NAD(+) + L-glutamate  (intracellular)
   Genes: CTHE_RS01685 [Cthe_0325] or MetaCyc_GIW8_335_MONOMER

5. ATP:nicotinamide-nucleotide adenylyltransferase, EC 2.7.7.1, 2.7.7.18
   H(+) + ATP + beta-nicotinamide D-ribonucleotide ⇌ diphosphate(3-) + NAD(+)  (intracellular)
   Genes: nadD [Cthe_1241]

6. ATP:NAD+ 2'-phosphotransferase, EC 2.7.1.23
   H(+) + NADP(+) + ADP ⇌ ATP + NAD(+)  (intracellular)
   Genes: CTHE_RS04225 [Cthe_0816] or MetaCyc_GIW8_845_MONOMER

7. deamido-NAD+:ammonia ligase (AMP-forming), EC 6.3.1.5, 6.3.5.1
   H(+) + diphosphate(3-) + AMP + NAD(+) ⇌ NH4(+) + ATP + deamido-NAD(2-)  (intracellular)
   Genes: CTHE_RS01685 [Cthe_0325] or MetaCyc_GIW8_335_MONOMER

8. ATP:nicotinamide-nucleotide adenylyltransferase, EC 2.7.7.1, 2.7.7.18
   H(+) + nicotinate beta-D-ribonucleotide + ATP ⇌ diphosphate(3-) + deamido-NAD(2-)  (intracellular)
   Genes: nadD [Cthe_1241] or MetaCyc_GIW8_1291_MONOMER

9. Nicotinate-nucleotide:pyrophosphate phosphoribosyltransferase (carboxylating), EC 2.4.2.19
   2 H(+) + 5-phosphoribosyl diphosphate + quinolinate(2-) ⇌ diphosphate(3-) + CO(2) + nicotinate beta-D-ribonucleotide  (intracellular)
   Genes: nadC [Cthe_2354] or MetaCyc_GIW8_2425_MONOMER

10. Nicotinate D-ribonucleotide phosphohydrolase, EC 3.1.3.5
   nicotinate beta-D-ribonucleotide + H2O ⇌ beta-D-ribosylnicotinate + phosphate  (intracellular)
   Genes: yfbR [Cthe_2359]

11. Nicotinate D-ribonucleoside:orthophosphate ribosyltransferase, EC 2.4.2.1
   H(+) + nicotinate + alpha-D-ribose 1-phosphate(2-) ⇌ beta-D-ribosylnicotinate + phosphate  (intracellular)
   Genes: CTHE_RS06250 [Cthe_1201] or deoD [Cthe_1575]

12. Nicotinate D-ribonucleotide:diphosphate phosphoribosyltransferase, EC 2.4.2.11
   H(+) + nicotinate + 5-phosphoribosyl diphosphate ⇌ diphosphate(3-) + nicotinate beta-D-ribonucleotide  (intracellular)
   Genes: CTHE_RS06130 [Cthe_1177] or MetaCyc_GIW8_1226_MONOMER

13. Nicotinamide-D-ribonucleotide amidohydrolase, EC 3.5.1.42
   H2O + beta-nicotinamide D-ribonucleotide ⇌ NH4(+) + nicotinate beta-D-ribonucleotide  (intracellular)

14. Nicotinamide amidohydrolase, EC 3.5.1.19
   H2O + nicotinamide ⇌ NH4(+) + nicotinate  (intracellular)
   Genes: MetaCyc_GIW8_1068_MONOMER

15. NADPH:NAD+ oxidoreductase, EC 1.6.1.1, 1.6.1.2
   NADPH + NAD(+) ⇌ NADH(2-) + NADP(+)  (intracellular)
   Genes: CTHE_RS04225 [Cthe_0816]

16. NADP+ 2'-phosphohydrolase, EC 3.1.3.-
   H2O + NADP(+) ⇌ NAD(+) + phosphate  (intracellular)

17. NAD nucleosidase, mitochondrial, EC 3.2.2.5, 3.2.2.6, 3.5.1.-
   H2O + NAD(+) ⇌ H(+) + nicotinamide + ADP-D-ribose  (intracellular)

18. N-Ribosylnicotinamide:orthophosphate ribosyltransferase, EC 2.4.2.1
   H(+) + nicotinamide + alpha-D-ribose 1-phosphate(2-) ⇌ beta-nicotinamide D-riboside + phosphate  (intracellular)
   Genes: CTHE_RS06250 [Cthe_1201] or deoD [Cthe_1575]

19. Nicotinamide ribonucleotide phosphohydrolase, EC 3.1.3.5
   H2O + beta-nicotinamide D-ribonucleotide ⇌ beta-nicotinamide D-riboside + phosphate  (intracellular)
   Genes: yfbR [Cthe_2359]

20. Nicotinamide D-ribonucleotide phosphoribohydrolase, EC 3.2.2.14
   H2O + beta-nicotinamide D-ribonucleotide ⇌ H(+) + nicotinamide + D-ribose 5-phosphate  (intracellular)

21. NAD+ phosphohydrolase, EC 3.6.1.22, 3.6.1.9, 6.5.1.2
   H2O + NAD(+) ⇌ 2 H(+) + AMP + beta-nicotinamide D-ribonucleotide  (intracellular)
   Genes: MetaCyc_GIW8_1572_MONOMER

22. glycerone phosphate:iminosuccinate alkyltransferase (cyclizing), EC 2.5.1.72
   Iminoaspartate + glycerone phosphate ⇌ 2 H2O + quinolinate(2-) + phosphate  (intracellular)
   Genes: nadA [Cthe_2356] or MetaCyc_GIW8_2427_MONOMER

Genes: nadB, MetaCyc_GIW8_2426_MONOMER, nadA, MetaCyc_GIW8_2427_MONOMER, nadC, MetaCyc_GIW8_2425_MONOMER, yfbR, CTHE_RS06250, deoD, nadD, MetaCyc_GIW8_1291_MONOMER, CTHE_RS01685, MetaCyc_GIW8_335_MONOMER, CTHE_RS06130, MetaCyc_GIW8_1226_MONOMER, CTHE_RS04225, MetaCyc_GIW8_845_MONOMER, MetaCyc_GIW8_1068_MONOMER, MetaCyc_GIW8_1572_MONOMER